A KEGG organism pathway
Organism: Salmonella enterica subsp. enterica serovar Tennessee (Prokaryotes > Bacteria > Enterobacteria > Salmonella)
Genes are placed on KEGG's reference pathway by orthology. The organism may not use every step.

[Interactions and regulation (reference wiring, genes placed by orthology)]
- sopB activates 1-Phosphatidyl-1D-myo-inositol 5-phosphate.

[Genes]
- SEET0819_16800: flagellin [K02406]
- SEET0819_13685: type III secretion system needle protein SsaG [K03221]
- SEET0819_21185: type III secretion system needle complex protein PrgI [K03221]
- SEET0819_01910: long polar fimbrial protein LpfE [K07345]
- SEET0819_01930: long polar fimbrial protein LpfA [K07345]
- SEET0819_06865: major fimbrial protein SthE [K07345]
- SEET0819_06885: fimbrial protein SthA [K07345]
- SEET0819_07005: fimbrial protein [K07345]
- SEET0819_07025: fimbrial protein [K07345]
- SEET0819_07780: fimbrial protein StiA [K07345]
- SEET0819_07825: major fimbrial protein StkA [K07345]
- SEET0819_08660: fimbrial protein [K07345]
- sopB (SEET0819_12115): inositol phosphatase [K13085; EC 3.1.3.78]
- SEET0819_21230: pathogenicity island 1 effector protein SipA [K13284]
- SEET0819_21245: pathogenicity island 1 effector protein SipB [K13285]
- SEET0819_21240: pathogenicity island 1 effector protein SipC [K13286]
- SEET0819_21235: cell invasion protein SipD [K13287]
- SEET0819_21180: type III secretion system needle complex protein PrgJ [K22487]

Name of this pathway: Shigellosis - Salmonella enterica subsp. enterica serovar Tennessee
KEGG pathway senc05131
Class: Human Diseases > Infectious disease: bacterial
